oleate beta-oxidation in an organism or community that the file does not name
Subsystem of SRR22360817_bin.20 (ParkinsonLab/Chicken_microbiome), a genome-scale metabolic model of an organism or community that the file does not name. It holds 33 reactions and 1 gene.

- ATP + CoA + Butyrate -> PPi + H+ + AMP + Butyryl-CoA in the cytosol. Butanoate:CoA ligase (AMP-forming) (EC 6.2.1.2, 6.2.1.3), encoded by k141_143356_73886_72216.
- ATP + CoA + Palmitate -> PPi + H+ + AMP + Palmitoyl-CoA in the cytosol. Palmitate:CoA ligase (AMP-forming) (EC 6.2.1.2, 6.2.1.3), encoded by k141_143356_73886_72216.
- ATP + CoA + fa1 -> PPi + AMP + fa1coa in the cytosol. FACOAL140(ISO) (EC 6.2.1.2, 6.2.1.3), encoded by k141_143356_73886_72216.
- ATP + CoA + fa4 -> PPi + AMP + fa4coa in the cytosol. FACOAL150(anteiso) (EC 6.2.1.2, 6.2.1.3), encoded by k141_143356_73886_72216.
- ATP + CoA + fa3 -> PPi + AMP + fa3coa in the cytosol. FACOAL150(ISO) (EC 6.2.1.2, 6.2.1.3), encoded by k141_143356_73886_72216.
- ATP + CoA + fa6 -> PPi + AMP + fa6coa in the cytosol. FACOAL160(ISO) (EC 6.2.1.2, 6.2.1.3), encoded by k141_143356_73886_72216.
- ATP + CoA + fa12 -> PPi + AMP + fa12coa in the cytosol. FACOAL170(anteiso) (EC 6.2.1.2, 6.2.1.3), encoded by k141_143356_73886_72216.
- ATP + CoA + fa11 -> PPi + AMP + fa11coa in the cytosol. FACOAL170(ISO) (EC 6.2.1.2, 6.2.1.3), encoded by k141_143356_73886_72216.
- ATP + CoA + Myristic acid -> PPi + H+ + AMP + Myristoyl-CoA in the cytosol. acyl-coenzyme A ligase (EC 6.2.1.2, 6.2.1.3), encoded by k141_143356_73886_72216.
- ATP [cytosol] + CoA [cytosol] + H+ [extracellular space] + Decanoate [extracellular space] -> PPi [cytosol] + 2 H+ [cytosol] + AMP [cytosol] + Decanoyl-CoA [cytosol]. fatty-acid-CoA ligase (decanoate transport via vectoral Co-A coupling) (EC 6.2.1.2, 6.2.1.3), encoded by k141_143356_73886_72216.
- ATP [cytosol] + CoA [cytosol] + H+ [extracellular space] + ddca [extracellular space] -> PPi [cytosol] + 2 H+ [cytosol] + AMP [cytosol] + Lauroyl-CoA [cytosol]. fatty-acid-CoA ligase (dodecanoate transport via vectoral Co-A coupling) (EC 6.2.1.2, 6.2.1.3), encoded by k141_143356_73886_72216.
- ATP [cytosol] + CoA [cytosol] + H+ [extracellular space] + Myristic acid [extracellular space] -> PPi [cytosol] + 2 H+ [cytosol] + AMP [cytosol] + Myristoyl-CoA [cytosol]. fatty-acid-CoA ligase (tetradecanoate transport via vectoral Co-A coupling) (EC 6.2.1.2, 6.2.1.3), encoded by k141_143356_73886_72216.
- ATP [cytosol] + CoA [cytosol] + H+ [extracellular space] + tetradecenoate [extracellular space] -> PPi [cytosol] + H+ [cytosol] + AMP [cytosol] + Tetradecenoyl-CoA [cytosol]. fatty-acid-CoA ligase (tetradecenoate transport via vectoral Co-A coupling) (EC 6.2.1.2, 6.2.1.3), encoded by k141_143356_73886_72216.
- ATP [cytosol] + CoA [cytosol] + H+ [extracellular space] + Palmitate [extracellular space] -> PPi [cytosol] + 2 H+ [cytosol] + AMP [cytosol] + Palmitoyl-CoA [cytosol]. fatty-acid-CoA ligase (hexadecanoate transport via vectoral Co-A coupling) (EC 6.2.1.2, 6.2.1.3), encoded by k141_143356_73886_72216.
- ATP [cytosol] + CoA [cytosol] + H+ [extracellular space] + hexadecenoate [extracellular space] -> PPi [cytosol] + H+ [cytosol] + AMP [cytosol] + Hexadecenoyl-CoA [cytosol]. fatty-acid-CoA ligase (hexadecenoate transport via vectoral Co-A coupling) (EC 6.2.1.2, 6.2.1.3), encoded by k141_143356_73886_72216.
- ATP [cytosol] + CoA [cytosol] + H+ [extracellular space] + ocdca [extracellular space] -> PPi [cytosol] + 2 H+ [cytosol] + AMP [cytosol] + strcoa [cytosol]. fatty-acid-CoA ligase (octadecanoate transport via vectoral Co-A coupling) (EC 6.2.1.2, 6.2.1.3), encoded by k141_143356_73886_72216.
- ATP [cytosol] + CoA [cytosol] + H+ [extracellular space] + octadecenoate [extracellular space] -> PPi [cytosol] + H+ [cytosol] + AMP [cytosol] + Octadecenoyl-CoA [cytosol]. fatty-acid-CoA ligase (octadecenoate transport via vectoral Co-A coupling) (EC 6.2.1.2, 6.2.1.3), encoded by k141_143356_73886_72216.
- ATP [cytosol] + CoA [cytosol] + H+ [extracellular space] + Hexanoate [extracellular space] -> PPi [cytosol] + 2 H+ [cytosol] + AMP [cytosol] + Hexanoyl-CoA [cytosol]. fatty-acid-CoA ligase (hexanoate transport via vectoral Co-A coupling) (EC 6.2.1.2, 6.2.1.3), encoded by k141_143356_73886_72216.
- ATP [cytosol] + CoA [cytosol] + H+ [extracellular space] + octanoate [extracellular space] -> PPi [cytosol] + 2 H+ [cytosol] + AMP [cytosol] + Octanoyl-CoA [cytosol]. fatty-acid-CoA ligase (octanoate transport via vectoral Co-A coupling) (EC 6.2.1.2, 6.2.1.3), encoded by k141_143356_73886_72216.
- ATP + CoA + octanoate -> PPi + H+ + AMP + Octanoyl-CoA in the cytosol. octanoyl-CoA ligase (EC 6.2.1.2, 6.2.1.3), encoded by k141_143356_73886_72216.
- ATP + CoA + octadecynoate -> PPi + AMP + Octadecynoyl-CoA in the cytosol. fatty-acid--CoA ligase (octadecynoate) (EC 6.2.1.2, 6.2.1.3), encoded by k141_143356_73886_72216.
- ATP + CoA + ocdca -> PPi + H+ + AMP + strcoa in the cytosol. acyl-coenzyme A ligase (EC 6.2.1.2, 6.2.1.3), encoded by k141_143356_73886_72216.
- ATP + CoA + ddca -> PPi + H+ + AMP + Lauroyl-CoA in the cytosol. acyl-coenzyme A ligase (EC 6.2.1.2, 6.2.1.3), encoded by k141_143356_73886_72216.
- ATP + CoA + Decanoate -> PPi + H+ + AMP + Decanoyl-CoA in the cytosol. fatty-acid--CoA ligase (decanoate), peroxisomal (EC 6.2.1.2, 6.2.1.3), encoded by k141_143356_73886_72216.
- ATP + CoA + Fatty acid (Iso-C16:1) <-> PPi + H+ + AMP + Iso-C16:1 CoA in the cytosol. fatty-acid--CoA ligase (Iso-C16:1) (EC 6.2.1.2, 6.2.1.3), encoded by k141_143356_73886_72216.
- ATP + CoA + Fatty acid (Anteiso-C17:1) <-> PPi + H+ + AMP + Anteiso-C17:1 CoA in the cytosol. fatty-acid--CoA ligase (anteiso-C17:1) (EC 6.2.1.2, 6.2.1.3), encoded by k141_143356_73886_72216.
- ATP + CoA + Fatty acid (Iso-C17:1) <-> PPi + H+ + AMP + Iso-C17:1 CoA in the cytosol. fatty-acid--CoA ligase (Iso-C17:1) (EC 6.2.1.2, 6.2.1.3), encoded by k141_143356_73886_72216.
- ATP + CoA + fa1 -> PPi + AMP + Iso-C14:0 CoA in the cytosol. fatty-acid--CoA ligase (Iso-C14:0) (EC 6.2.1.2, 6.2.1.3), encoded by k141_143356_73886_72216.
- ATP + CoA + fa4 -> PPi + AMP + Anteiso-C15:0 CoA in the cytosol. fatty-acid--CoA ligase (anteiso-C15:0) (EC 6.2.1.2, 6.2.1.3), encoded by k141_143356_73886_72216.
- ATP + CoA + fa3 -> PPi + AMP + Iso-C15:0 CoA in the cytosol. fatty-acid--CoA ligase (Iso-C15:0) (EC 6.2.1.2, 6.2.1.3), encoded by k141_143356_73886_72216.
- ATP + CoA + fa6 -> PPi + AMP + Iso-C16:0 CoA in the cytosol. fatty-acid--CoA ligase (Iso-C16:0) (EC 6.2.1.2, 6.2.1.3), encoded by k141_143356_73886_72216.
- ATP + CoA + fa11 -> PPi + AMP + Iso-C17:0 CoA in the cytosol. fatty-acid--CoA ligase (Iso-C17:0) (EC 6.2.1.2, 6.2.1.3), encoded by k141_143356_73886_72216.
- ATP + CoA + Oleate -> PPi + H+ + AMP + cis-octadec-9-enoyl-coa in the cytosol. acyl coa transferase (c18:1(c9)) (EC 6.2.1.2, 6.2.1.3), encoded by k141_143356_73886_72216.